Biosynthesis of ansamycins in Thermoanaerobacterium xylanolyticum (strain ATCC 49914 / DSM 7097 / LX-11)
Subsystem of Path2Models BMID000000141681, a genome-scale metabolic model of Thermoanaerobacterium xylanolyticum (strain ATCC 49914 / DSM 7097 / LX-11). It holds 1 reaction and 1 gene.
The model assigns no subsystems; reactions are grouped by the KEGG pathway of their KEGG reaction, so a group may be only a fragment of its pathway. Arrows are two-way because the pipeline did not curate directions.

1. sedoheptulose-7-phosphate:D-glyceraldehyde-3-phosphate glycolaldehydetransferase, EC 2.2.1.-, 2.2.1.1
   sedoheptulose 7-phosphate(2-) + 1-deoxy-1-imino-D-erythrose 4-phosphate ⇌ 3-amino-3-deoxy-D-fructose 6-phosphate + D-ribose 5-phosphate  (intracellular)
   Genes: Thexy_1462
   KEGG R06590